One subsystem of AGORA2 Enterococcus faecalis A 3 1, a genome-scale metabolic model of Enterococcus faecalis A 3 1, version 2.01: 16 reactions and 12 genes.

- cytosine + H2O + H+ → Ammonium + uracil in the cytosol. Cytosine Deaminase (EC 3.5.4.1), encoded by WU1_RS08760 or WU1_RS08765 or WU1_RS05055 or WU1_RS05110. Rhea 20608; KEGG R00974; MetaNetX MNXR96927.
- phosphate + Uridine ⇌ alpha-D-Ribose 1-phosphate + uracil in the cytosol. Pyrimidine-Nucleoside Phosphorylase (Uracil) (EC 2.4.2.2, 2.4.2.3), encoded by WU1_RS04280. Rhea 24391; KEGG R01876; MetaNetX MNXR103377.
- cytosine + alpha-D-Ribose 1-phosphate ⇌ Cytidine + phosphate in the cytosol. pyrimidine nucleoside phosphorylase cytosine (EC 2.4.2.2), encoded by WU1_RS04280. MetaNetX MNXR4547.
- Cytidine + H2O + H+ → Ammonium + Uridine in the cytosol. Cytidine Deaminase (EC 3.5.4.5), encoded by WU1_RS04290. Rhea 16072; KEGG R01878; MetaNetX MNXR97039.
- dCMP + H2O + H+ ⇌ dUMP + Ammonium in the cytosol. DCMP Deaminase (EC 3.5.4.12), encoded by WU1_RS14240. Rhea 22927; KEGG R01663; MetaNetX MNXR97185.
- dUMP + H2O → Deoxyuridine + phosphate in the cytosol. 5-Nucleotidase (dUMP) (EC 3.1.3.5, 3.1.3.89), encoded by WU1_RS03920. Rhea 29358; KEGG R02102; MetaNetX MNXR102028.
- (S)-dihydroorotate + NAD+ → H+ + NADH + Orotate in the cytosol. NAD dependent dihydoorotic acid dehydrogenase, encoded by 1169246.3.1627_11.peg or 1169246.3.1628_10.peg.
- 5,6-dihydrouracil + H2O → N-carbamoyl-beta-alaninate + H+ in the cytosol. Dihydropyrimidinase (5, 6-Dihydrouracil) (EC 3.5.2.2), encoded by WU1_RS14645. Rhea 16124; KEGG R02269; MetaNetX MNXR97432.
- 5,6-dihydrothymine + H2O → 3-Ureidoisobutyrate + H+ in the cytosol. Dihydropyrimidinase (Dihydrothymine) (EC 3.5.2.2), encoded by WU1_RS14645. MetaNetX MNXR97433.
- dUTP + H2O → dUMP + H+ + Diphosphate in the cytosol. DUTP Diphosphatase (EC 3.6.1.-, 3.6.1.23, 3.6.1.9), encoded by WU1_RS03830. Rhea 10251; KEGG R02100; MetaNetX MNXR97822.
- 5-Methylcytosine + H2O + H+ → Ammonium + Thymine in the cytosol. 5-Methylcytosine aminohydrolase (EC 3.5.4.1), encoded by WU1_RS05055 or WU1_RS05110 or WU1_RS08765 or WU1_RS08760. MetaNetX MNXR83288.
- H2O + UMP → phosphate + Uridine in the cytosol. 5-Nucleotidase (UMP) (EC 3.1.3.5), encoded by WU1_RS03920. Rhea 29362; KEGG R00963; MetaNetX MNXR102032.
- dCMP + H2O → Deoxycytidine + phosphate in the cytosol. 5-Nucleotidase (dCMP) (EC 3.1.3.5, 3.1.3.89), encoded by WU1_RS03920. Rhea 29366; KEGG R01664; MetaNetX MNXR102033.
- Deoxycytidine + H2O + H+ → Deoxyuridine + Ammonium in the cytosol. Deoxycytidine Deaminase (EC 3.5.4.5), encoded by WU1_RS04290. Rhea 13436; KEGG R02485; MetaNetX MNXR97207.
- CMP + H2O → Cytidine + phosphate in the cytosol. 5-Nucleotidase (CMP) (EC 3.1.3.5, 3.1.3.91), encoded by WU1_RS03920. Rhea 29370; KEGG R00511; MetaNetX MNXR102034.
- dTMP + H2O → phosphate + Thymidine in the cytosol. 5-Nucleotidase (dTMP) (EC 3.1.3.35, 3.1.3.5, 3.1.3.89), encoded by WU1_RS03920. Rhea 11083; KEGG R01569; MetaNetX MNXR102035.

Genes: WU1_RS08760, WU1_RS08765, WU1_RS05055, WU1_RS05110, WU1_RS04290, WU1_RS14240, 1169246.3.1627_11.peg, 1169246.3.1628_10.peg, WU1_RS14645, WU1_RS03830, WU1_RS03920, WU1_RS04280

Subsystem: Pyrimidine catabolism